One subsystem of TBE6-bin-02 (celawson87/reverseEcology), a genome-scale metabolic model of an organism or community that the file does not name: 12 reactions and 10 genes.
The model file names no subsystems; reactions are grouped by the subsystem or pathway that their identifiers have in BiGG, VMH, KEGG or MetaCyc, so a group may be only a fragment of its pathway.

1. D-Glucoside glucohydrolase, EC 3.2.1.21
   H2O + D-Glucoside ⇌ D-Glucose + ROH  (cytosol)
   Genes: TBE6-bin-02_CDS_5393

2. Amylomaltase (maltotetraose), EC 2.4.1.25, 2.4.1.8, 3.2.1.20
   Maltose + Maltotetraose ⇌ D-Glucose + Maltopentaose  (cytosol)
   Genes: TBE6-bin-02_CDS_4466 or TBE6-bin-02_CDS_3453

3. Amylomaltase (maltopentaose), EC 2.4.1.25, 2.4.1.8, 3.2.1.20
   Maltose + Maltopentaose ⇌ D-Glucose + Maltohexaose  (cytosol)
   Genes: TBE6-bin-02_CDS_3453 or TBE6-bin-02_CDS_4466

4. Amylomaltase (maltotriose), EC 2.4.1.25, 2.4.1.8, 3.2.1.20
   Maltose + Amylotriose ⇌ D-Glucose + Maltotetraose  (cytosol)
   Genes: TBE6-bin-02_CDS_3453 or TBE6-bin-02_CDS_4466

5. Maltodextrin glucosidase (maltotriose), EC 2.4.1.8, 3.2.1.20
   H2O + Amylotriose ⇌ D-Glucose + Maltose  (cytosol)
   Genes: TBE6-bin-02_CDS_4105

6. maltose_glucohydrolase, EC 3.2.1.20
   H2O + Maltose → 2 D-Glucose  (cytosol)
   Genes: TBE6-bin-02_CDS_4105

7. Maltose alpha-D-glucosylmutase, EC 5.4.99.16
   Maltose ⇌ TRHL  (cytosol)
   Genes: TBE6-bin-02_CDS_4289

8. cellobiose_glucohydrolase, EC 3.2.1.21
   H2O + CELB → 2 beta-D-Glucose  (cytosol)
   Genes: (TBE6-bin-02_CDS_3877 or TBE6-bin-02_CDS_4473) or TBE6-bin-02_CDS_5393

9. beta-D-Glucose 1-phosphate 1,6-phosphomutase, EC 5.4.2.6
   beta-D-Glucose 1-phosphate ⇌ beta-D-Glucose 6-phosphate  (cytosol)
   Genes: TBE6-bin-02_CDS_4957 or TBE6-bin-02_CDS_4957

10. cellobiose_glucohydrolase, EC 3.2.1.21, 3.2.1.74
   H2O + CELB → 2 D-Glucose  (cytosol)
   Genes: (TBE6-bin-02_CDS_4473 or TBE6-bin-02_CDS_3877) or TBE6-bin-02_CDS_5393

11. sucrose phosphate alpha D glucosyltransferase, EC 2.4.1.7
   Phosphate + Sucrose ⇌ D-Fructose + Glucose-1-phosphate  (cytosol)
   Genes: TBE6-bin-02_CDS_4284

12. ATP alpha D glucose 1 phosphate adenylyltransferase, EC 2.7.7.27
   ATP + Glucose-1-phosphate ⇌ PPi + ADPglucose  (cytosol)
   Genes: TBE6-bin-02_CDS_6130

Subsystem: Starch and sucrose metabolism